Cardiolipin Biosynthesis CL(8:0/14:0/16:0/23:0) (SMP0674228)

Organism: Rattus norvegicus
Category: Metabolite Pathway / Metabolic
Propagated by homology from SMP0230193

Summary
Cardiolipin (CL) is an important component of the inner mitochondrial membrane where it constitutes about 20% of the total lipid composition. It is essential for the optimal function of numerous enzymes that are involved in mitochondrial energy metabolism (Wikipedia). Cardiolipin biosynthesis occurs mainly in the mitochondria, but there also exists an alternative synthesis route for CDP-diacylglycerol that takes place in the endoplasmic reticulum. This second route may supplement this pathway. All membrane-localized enzymes are coloured dark green in the image. First, dihydroxyacetone phosphate (or glycerone phosphate) from glycolysis is used by the cytosolic enzyme glycerol-3-phosphate dehydrogenase [NAD(+)] to synthesize sn-glycerol 3-phosphate. Second, the mitochondrial outer membrane enzyme glycerol-3-phosphate acyltransferase esterifies an acyl-group to the sn-1 position of sn-glycerol 3-phosphate to form 1-acyl-sn-glycerol 3-phosphate (lysophosphatidic acid or LPA). Third, the enzyme 1-acyl-sn-glycerol-3-phosphate acyltransferase converts LPA into phosphatidic acid (PA or 1,2-diacyl-sn-glycerol 3-phosphate) by esterifying an acyl-group to the sn-2 position of the glycerol backbone. PA is then transferred to the inner mitochondrial membrane to continue cardiolipin synthesis. Fourth, magnesium-dependent phosphatidate cytidylyltransferase catalyzes the conversion of PA into CDP-diacylglycerol. Fifth, CDP-diacylglycerol--glycerol-3-phosphate 3-phosphatidyltransferase synthesizes phosphatidylglycerophosphate (PGP). Sixth, phosphatidylglycerophosphatase and protein-tyrosine phosphatase dephosphorylates PGP to form phosphatidylglycerol (PG). Last, cardiolipin synthase catalyzes the synthesis of cardiolipin by transferring a phosphatidyl group from a second CDP-diacylglycerol to PG. It requires a divalent metal cation cofactor.

References
PMID 15057822, PMID 22673903, PMID 15489334, PMID 15632090